AGORA2 Helicobacter pylori NQ367: Unassigned
Organism: Helicobacter pylori NQ367
4 reactions and 3 genes.
Reactions are grouped by the subsystem they have in other AGORA2 strains.

reaction | equation | compartment | EC | gene rule | PMID
Propanoate:CoA ligase (AMP-forming) irreversible | ATP + H+ + Propionate → Propinol adenylate + Diphosphate | cytoplasm | - | WP_001175438.1 or HPNQ367_RS03540 | -
Propinol Adenylate:Coa Ligase (AMP-Forming) Ec:6.2.1.17 Ec:6.2.1.1 | Propinol adenylate + CoA ⇌ AMP + H+ + Propanoyl-CoA | cytoplasm | 6.2.1.17 | WP_001175438.1 or HPNQ367_RS03540 | -
Isocitrate:NADP+ Oxidoreductase (Decarboxylating) Ec:1.1.1.42 | Isocitrate + NADP+ ⇌ oxalatosuccinate(3-) + H+ + NADPH | cytoplasm | 1.1.1.42 | HPNQ367_RS04065 | -
Oxalosuccinate:NADP+ Oxidoreductase (Decarboxylating) Ec:1.1.1.42 | oxalatosuccinate(3-) + H+ → 2-Oxoglutarate + CO2 | cytoplasm | 1.1.1.42 | HPNQ367_RS04065 | -